Organism: Rattus norvegicus
Category: Metabolic

Summary
A triglyceride (TG, triacylglycerol, TAG, or triacylglyceride) is an ester derived from glycerol and three fatty acids. Triglycerides are the main constituents of body fat in humans and other animals, as well as vegetable fat. They are also present in the blood to enable the bidirectional transference of adipose fat and blood glucose from the liver, and are a major component of human skin oils (Wikipedia). De novo biosynthesis of triglycerides is also known as the phosphatidic acid pathway, and it is mainly associated with the liver and adipose tissue. All membrane-localized enzymes are coloured dark green in the image. First, dihydroxyacetone phosphate (or glycerone phosphate) from glycolysis is used by the cytosolic enzyme glycerol-3-phosphate dehydrogenase [NAD(+)] to synthesize sn-glycerol 3-phosphate. Second, the mitochondrial outer membrane enzyme glycerol-3-phosphate acyltransferase esterifies an acyl-group to the sn-1 position of sn-glycerol 3-phosphate to form 1-acyl-sn-glycerol 3-phosphate (lysophosphatidic acid or LPA). The next three steps are localized to the endoplasmic reticulum membrane. The enzyme 1-acyl-sn-glycerol-3-phosphate acyltransferase converts LPA into phosphatidic acid (1,2-diacyl-sn-glycerol 3-phosphate) by esterifying an acyl-group to the sn-2 position of the glycerol backbone. Next, magnesium-dependent phosphatidate phosphatase catalyzes the conversion of phosphatidic acid into diacylglycerol. Last, the enzyme diacylglycerol O-acyltransferase synthesizes triacylglycerol from diacylglycerol and a fatty acyl-CoA.

Proteins
Glycerol-3-phosphate dehydrogenase [NAD(+)] (Gpd1l, D3ZAP9); Glycerol-3-phosphate acyltransferase 2, mitochondrial (Gpat2, D3ZI76); 1-acylglycerol-3-phosphate O-acyltransferase 1; Lipin 2; Diacylglycerol O-acyltransferase 1 (Dgat1, Q9ERM3)

Metabolites
Coenzyme A; DG(i-24:0/17:0/0:0); Dihydroxyacetone phosphate; Glycerol 3-phosphate; Heptadecanoyl-CoA; Hydrogen Ion; Isoheptadecanoyl-CoA; Isotetracosanoyl-CoA; LPA(i-24:0/0:0); NAD; NADH; PA(i-24:0/17:0); Phosphate; TG(i-24:0/17:0/i-17:0); Water

Reactions
1. NADH + Dihydroxyacetone phosphate + Hydrogen Ion => NAD + Glycerol 3-phosphate; catalysed by Glycerol-3-phosphate dehydrogenase [NAD(+)], cytoplasmic (Gpd1l)
2. Isotetracosanoyl-CoA + Glycerol 3-phosphate => Coenzyme A + LPA(i-24:0/0:0); catalysed by Glycerol-3-phosphate acyltransferase 2, mitochondrial (Gpat2)
3. Transport: LPA(i-24:0/0:0) [Mitochondrial Outer Membrane] => LPA(i-24:0/0:0) [Endoplasmic Reticulum Membrane]
4. Heptadecanoyl-CoA + LPA(i-24:0/0:0) => Coenzyme A + PA(i-24:0/17:0); catalysed by 1-acylglycerol-3-phosphate O-acyltransferase 1
5. PA(i-24:0/17:0) + Water => DG(i-24:0/17:0/0:0) + Phosphate; catalysed by Lipin 2
6. DG(i-24:0/17:0/0:0) + Isoheptadecanoyl-CoA => Coenzyme A + TG(i-24:0/17:0/i-17:0); catalysed by Diacylglycerol O-acyltransferase (Dgat1)

Linked pathways
Glycolysis via Dihydroxyacetone phosphate

Pathway: De Novo Triacylglycerol Biosynthesis TG(i-24:0/17:0/i-17:0) (SMP0108076, PW109117)